One subsystem of . (ModelSEED/MicrobiomeNotebooks), a genome-scale metabolic model of Slackia heliotrinireducens DSM 20476: 20 reactions and 24 genes.
The model file names no subsystems; reactions are grouped by the subsystem or pathway that their identifiers have in BiGG, VMH, KEGG or MetaCyc, so a group may be only a fragment of its pathway.

- Acetyl-CoA + L-Serine => CoA + O-Acetyl-L-serine in the cytosol. acetyl-CoA:L-serine O-acetyltransferase (EC 2.3.1.30), encoded by LHPBBO_00590.
- H2S + O-Acetyl-L-serine => Acetate + L-Cysteine in the cytosol. O3-acetyl-L-serine:hydrogen-sulfide 2-amino-2-carboxyethyltransferase (EC 2.5.1.47, 2.5.1.65), encoded by LHPBBO_00580 or LHPBBO_09455.
- 2-Oxoglutarate + L-Cysteine <=> L-Glutamate + Mercaptopyruvate in the cytosol. L-Cysteine:2-oxoglutarate aminotransferase (EC 2.6.1.1, 2.6.1.3), encoded by LHPBBO_02665 or LHPBBO_03605 or LHPBBO_07820 or LHPBBO_08080 or LHPBBO_09190 or LHPBBO_10630 or LHPBBO_10920 or LHPBBO_12005 or LHPBBO_12515.
- 2-Oxoglutarate + L-Cysteate <=> L-Glutamate + 3-Sulfopyruvate in the cytosol. L-Cysteate:2-oxoglutarate aminotransferase (EC 2.6.1.1), encoded by LHPBBO_02665 or LHPBBO_03605 or LHPBBO_07820 or LHPBBO_08080 or LHPBBO_09190 or LHPBBO_10630 or LHPBBO_10920 or LHPBBO_12005 or LHPBBO_12515.
- NAD + (2R)-3-Sulfolactate <=> NADH + H+ + 3-Sulfopyruvate in the cytosol. (R)-2-hydroxyacid:NAD+ oxidoreductase (EC 1.1.1.272, 1.1.1.337), encoded by LHPBBO_05805.
- L-Cysteine + O-Succinyl-L-homoserine => Succinate + H+ + (2R)-2-azaniumyl-4-{[(2R)-2-azaniumyl-2-carboxylatoethyl]sulfanyl}butanoate in the cytosol. O-Succinyl-L-homoserine succinate-lyase (adding cysteine) (EC 2.5.1.48, 4.2.99.9), encoded by LHPBBO_04360 or LHPBBO_09435.
- H2O + S-Adenosyl-homocysteine <=> Adenine + S-Ribosylhomocysteine in the cytosol. S-Adenosyl-L-homocysteine homocysteinylribohydrolase (EC 3.2.2.9), encoded by LHPBBO_03265.
- H2O + 5-Methylthioadenosine <=> Adenine + 5-Methylthio-D-ribose in the cytosol. Methylthioadenosine methylthioribohydrolase (EC 3.2.2.16, 3.2.2.9), encoded by LHPBBO_03265 and LHPBBO_03265.
- H2S + O-Acetyl-L-homoserine => Acetate + Homocysteine in the cytosol. O-acetyl-L-homoserine:hydrogen sulfide S-(3-amino-3-carboxypropyl)transferase (EC 2.5.1.49, 4.2.99.10), encoded by LHPBBO_04360 or LHPBBO_09435.
- Homocysteine + 5-Methyltetrahydrofolate <=> L-Methionine + Tetrahydrofolate in the cytosol. 5-Methyltetrahydrofolate:L-homocysteine S-methyltransferase (EC 2.1.1.13), encoded by LHPBBO_00180 or LHPBBO_00175.
- H2O + ATP + L-Methionine => Phosphate + PPi + S-Adenosyl-L-methionine + H+ in the cytosol. ATP:L-methionine S-adenosyltransferase (EC 2.5.1.6), encoded by LHPBBO_06925.
- S-Adenosyl-L-methionine + H+ => CO2 + S-Adenosylmethioninamine in the cytosol. S-adenosyl-L-methionine carboxy-lyase [(5-deoxy-5-adenosyl)(3-aminopropyl)methylsulfonium-forming] (EC 4.1.1.50), no gene assigned.
- S-Adenosylmethioninamine + Putrescine => H+ + 5-Methylthioadenosine + Spermidine in the cytosol. S-Adenosylmethioninamine:putrescine 3-aminopropyltransferase (EC 2.5.1.16), no gene assigned.
- H+ + 5-Methylthioadenosine + 1-Aminocyclopropane-1-carboxylate => S-Adenosyl-L-methionine in the cytosol. S-adenosyl-L-methionine methylthioadenosine-lyase (1-aminocyclopropane-1-carboxylate-forming) (EC 4.4.1.14), no gene assigned.
- H2O + L-Methionine + trdox <=> L-Methionine S-oxide + trdrd in the cytosol. L-methionine:oxidized-thioredoxin S-oxidoreductase (EC 1.8.4.13, 1.8.4.14), encoded by LHPBBO_09105.
- H2S2O3 + O-Acetyl-L-homoserine + trdrd => Acetate + H+ + Sulfite + Homocysteine + trdox in the cytosol. O-acetyl-L-homoserine acetate-lyase (L-homocysteine forming), encoded by LHPBBO_04360 or LHPBBO_09435.
- H2O + L-Methionine <=> NH3 + 2-Oxobutyrate + MTTL in the cytosol. L-methionine methanethiol-lyase (deaminating;2-oxobutanoate-forming) (EC 4.4.1.11), encoded by LHPBBO_12490.
- H2O + S-Adenosyl-homocysteine => Homocysteine + Adenosine in the cytosol. S-Adenosyl-L-homocysteine hydrolase (EC 3.3.1.1), encoded by LHPBBO_00720 or LHPBBO_03145.
- Succinyl-CoA + L-Homoserine => CoA + O-Succinyl-L-homoserine in the cytosol. Succinyl-CoA:L-homoserine O-succinyltransferase (EC 2.3.1.46), encoded by LHPBBO_04365.
- H2S + O-Succinyl-L-homoserine => Succinate + Homocysteine in the cytosol. O4-succinyl-L-homoserine:hydrogen sulfide S-(3-amino-3-carboxypropyl)transferase (EC 2.5.1.-, 2.5.1.48), encoded by LHPBBO_04360 or LHPBBO_09435.

Genes: LHPBBO_00590, LHPBBO_03265, LHPBBO_00580, LHPBBO_09455, LHPBBO_04360, LHPBBO_09435, LHPBBO_06925, LHPBBO_02665, LHPBBO_03605, LHPBBO_07820, LHPBBO_08080, LHPBBO_09190, LHPBBO_10630, LHPBBO_10920, LHPBBO_12005, LHPBBO_12515, LHPBBO_09105, LHPBBO_12490, LHPBBO_00180, LHPBBO_00175, LHPBBO_00720, LHPBBO_03145, LHPBBO_05805, LHPBBO_04365

Subsystem: Cysteine and methionine metabolism